Cardiolipin Biosynthesis CL(15:0/i-16:0/i-22:0/25:0) (SMP0301169, PW306812)

Organism: Mus musculus
Category: Metabolite Pathway / Metabolic
Propagated by homology from PW224841

Reactions among these elements:
1. Dihydroxyacetone phosphate + NADH => Glycerol 3-phosphate + NAD; enzyme: Glycerol-3-phosphate dehydrogenase [NAD(+)], cytoplasmic (Gpd1)
2. CDP-DG(15:0/15:0) + Glycerol 3-phosphate => PGP(15:0/15:0) + Cytidine monophosphate; enzyme: CDP-diacylglycerol--glycerol-3-phosphate 3-phosphatidyltransferase, mitochondrial

Proteins:
Glycerol-3-phosphate dehydrogenase [NAD(+)], cytoplasmic (Gpd1, P13707); Glycerol-3-phosphate dehydrogenase [NAD(+)], cytoplasmic (Gpd1, Q5DTS5); 1-Acyl-sn-glycerol-3-phosphate acyltransferase epsilon (Agpat5, Q9D1E8); 1-acyl-sn-glycerol-3-phosphate acyltransferase epsilon (Agpat5, Q8CGN6); Phosphatidate cytidylyltransferase 2 (Cds2, Q99L43); Phosphatidate cytidylyltransferase 2 (Cds2, Q6NSU1); CDP-diacylglycerol--glycerol-3-phosphate 3-phosphatidyltransferase, mitochondrial (Pgs1, Q8BHF7); CDP-diacylglycerol--glycerol-3-phosphate 3-phosphatidyltransferase, mitochondrial (Pgs1, Q8R4R7); Phosphatidylglycerophosphatase and protein-tyrosine phosphatase 1 (Ptpmt1, Q66GT5); Phosphatidylglycerophosphatase and protein-tyrosine phosphatase 1 (Ptpmt1, Q9D622); Glycerol-3-phosphate acyltransferase; Cardiolipin synthase

Genes in the diagram:
Gpam, Crls1

Metabolites:
CDP-DG(15:0/15:0); Coenzyme A; Cytidine monophosphate; Cytidine triphosphate; Dihydroxyacetone phosphate; Glycerol 3-phosphate; Hydrogen Ion; LysoPA(15:0/0:0); NAD; NADH; Oleoyl-CoA; PA(15:0/15:0); PG(16:0/16:0); PGP(15:0/15:0); Phosphate; Pyrophosphate; Tetradecanoyl-CoA ; Water

Summary:
Cardiolipin (CL) is an important component of the inner mitochondrial membrane where it constitutes about 20% of the total lipid composition. It is essential for the optimal function of numerous enzymes that are involved in mitochondrial energy metabolism (Wikipedia). Cardiolipin biosynthesis occurs mainly in the mitochondria, but there also exists an alternative synthesis route for CDP-diacylglycerol that takes place in the endoplasmic reticulum. This second route may supplement this pathway. All membrane-localized enzymes are coloured dark green in the image. First, dihydroxyacetone phosphate (or glycerone phosphate) from glycolysis is used by the cytosolic enzyme glycerol-3-phosphate dehydrogenase [NAD(+)] to synthesize sn-glycerol 3-phosphate. Second, the mitochondrial outer membrane enzyme glycerol-3-phosphate acyltransferase esterifies an acyl-group to the sn-1 position of sn-glycerol 3-phosphate to form 1-acyl-sn-glycerol 3-phosphate (lysophosphatidic acid or LPA). Third, the enzyme 1-acyl-sn-glycerol-3-phosphate acyltransferase converts LPA into phosphatidic acid (PA or 1,2-diacyl-sn-glycerol 3-phosphate) by esterifying an acyl-group to the sn-2 position of the glycerol backbone. PA is then transferred to the inner mitochondrial membrane to continue cardiolipin synthesis. Fourth, magnesium-dependent phosphatidate cytidylyltransferase catalyzes the conversion of PA into CDP-diacylglycerol. Fifth, CDP-diacylglycerol--glycerol-3-phosphate 3-phosphatidyltransferase synthesizes phosphatidylglycerophosphate (PGP). Sixth, phosphatidylglycerophosphatase and protein-tyrosine phosphatase dephosphorylates PGP to form phosphatidylglycerol (PG). Last, cardiolipin synthase catalyzes the synthesis of cardiolipin by transferring a phosphatidyl group from a second CDP-diacylglycerol to PG. It requires a divalent metal cation cofactor.

References:
PMID 3027100, PMID 3755721, PMID 3015943, PMID 1721057, PMID 16682971, PMID 16141072